Pseudomonas_SEED_model (davidarturolr/BCOM4102): Polycyclic aromatic hydrocarbon degradation
Organism: an organism or community that the file does not name
3 reactions and 3 genes.
The model file names no subsystems; reactions are grouped by the subsystem or pathway that their identifiers have in BiGG, VMH, KEGG or MetaCyc, so a group may be only a fragment of its pathway.

1. rxn03921 (rxn03921_c0), EC 1.2.1.-
   H2O + NAD + 1-Hydroxy-2-naphthaldehyde <=> NADH + 2 H+ + 1-Hydroxy-2-naphthoate  (cytosol_0)
   Genes: fig|6666666.757260.peg.614 or fig|6666666.757260.peg.1343

2. benzene 1 4 dicarboxylate NADH oxygen oxidoreductase 1 2 hydroxylating (rxn03490_c0), EC 1.14.12.15
   NADH + O2 + H+ + Terephthalate <=> NAD + Terephthalate-1,2-cis-dihydrodiol  (cytosol_0)
   Genes: fig|6666666.757260.peg.4366

3. 2 formylbenzoate NAD plus oxidoreductase (rxn03915_c0), EC 1.2.1.78
   H2O + NAD + o-Formylbenzoic acid <=> NADH + 2 H+ + Phthalate  (cytosol_0)
   Genes: fig|6666666.757260.peg.1343 or fig|6666666.757260.peg.614

Genes: fig|6666666.757260.peg.614, fig|6666666.757260.peg.1343, fig|6666666.757260.peg.4366